One subsystem of GCA_000011065.1 (dienerlab/2026_strain_course), a genome-scale metabolic model of an organism or community that the file does not name: 28 reactions and 7 genes.

1. (S)-Malate:oxygen oxidoreductase, EC 1.1.5.4
   O2 + L-Malate → H2O2 + Oxaloacetate  (cytosol)

2. acetyl-CoA:oxaloacetate C-acetyltransferase (thioester-hydrolysing), EC 2.3.3.3, 2.3.3.16, 2.3.3.1
   H2O + Acetyl-CoA + Oxaloacetate → H+ + CoA + Citrate  (cytosol)

3. citrate hydroxymutase, EC 4.2.1.3
   Citrate ⇌ Isocitrate  (cytosol)
   Genes: AE015928_1_2129

4. Isocitrate:NADP+ oxidoreductase (decarboxylating), EC 1.1.1.42
   NADP + Isocitrate → CO2 + NADPH + 2-Oxoglutarate  (cytosol)
   Genes: AE015928_1_2128

5. 2-oxoglutarate synthase, EC 1.2.7.3
   CO2 + H+ + Succinyl-CoA + 2 Reducedferredoxin ⇌ 2-Oxoglutarate + CoA + 2 Oxidizedferredoxin  (cytosol)
   Genes: AE015928_1_2899 and AE015928_1_2900

6. Isocitrate:NADP+ oxidoreductase (decarboxylating), EC 1.1.1.42
   NADP + Isocitrate ⇌ H+ + NADPH + Oxalosuccinate  (cytosol)
   Genes: AE015928_1_2128

7. oxalosuccinate carboxy-lyase (2-oxoglutarate-forming), EC 1.1.1.42
   H+ + Oxalosuccinate → CO2 + 2-Oxoglutarate  (cytosol)
   Genes: AE015928_1_2128

8. Isocitrate:NADP+ oxidoreductase, EC 1.1.1.42
   NADP + D-threo-Isocitric acid ⇌ H+ + NADPH + Oxalosuccinate  (cytosol)
   Genes: AE015928_1_2128

9. Isocitrate:NADP+ oxidoreductase, EC 1.1.1.42
   NADP + D-erythro-Isocitric acid ⇌ H+ + NADPH + Oxalosuccinate  (cytosol)
   Genes: AE015928_1_2128

10. isocitrate hydro-lyase (cis-aconitate-forming), EC 4.2.1.3
   Isocitrate ⇌ H2O + cis-Aconitate  (cytosol)
   Genes: AE015928_1_2129

11. citrate hydro-lyase (cis-aconitate-forming), EC 4.2.1.3
   Citrate ⇌ H2O + cis-Aconitate  (cytosol)
   Genes: AE015928_1_2129

12. isocitrate hydro-lyase (cis-aconitate-forming), EC 4.2.1.3
   D-threo-Isocitric acid ⇌ H2O + cis-Aconitate  (cytosol)
   Genes: AE015928_1_2129

13. isocitrate hydro-lyase (cis-aconitate-forming), EC 4.2.1.3
   D-erythro-Isocitric acid ⇌ H2O + cis-Aconitate  (cytosol)
   Genes: AE015928_1_2129

14. citrate hydroxymutase, EC 4.2.1.3
   Citrate ⇌ D-threo-Isocitric acid  (cytosol)
   Genes: AE015928_1_2129

15. Isocitrate:NADP+ oxidoreductase (decarboxylating), EC 1.1.1.42
   NADP + D-threo-Isocitric acid → CO2 + NADPH + 2-Oxoglutarate  (cytosol)
   Genes: AE015928_1_2128

16. citrate hydroxymutase, EC 4.2.1.3
   Citrate ⇌ D-erythro-Isocitric acid  (cytosol)
   Genes: AE015928_1_2129

17. Isocitrate:NADP+ oxidoreductase (decarboxylating), EC 1.1.1.42
   NADP + D-erythro-Isocitric acid → CO2 + NADPH + 2-Oxoglutarate  (cytosol)
   Genes: AE015928_1_2128

18. (S)-malate hydro-lyase (fumarate-forming), EC 4.2.1.2
   L-Malate ⇌ H2O + Fumarate  (cytosol)
   Genes: AE015928_1_2315 or AE015928_1_2812

19. fumarate reductase, EC 1.3.5.1
   Fumarate + Menaquinol 8 → Succinate + Menaquinone 8  (cytosol)
   Genes: AE015928_1_3262

20. fumarate reductase complex (i.e. FRD, involved in anaerobic respiration, repressed in aerobic respiration), EC 1.3.5.1
   Succinate + Ubiquinone-8 → Fumarate + Ubiquinol-8  (cytosol)
   Genes: AE015928_1_3262

21. fumarate reductase, EC 1.3.5.1
   Fumarate + 2-Demethylmenaquinol 8 → Succinate + 2-Demethylmenaquinone 8  (cytosol)
   Genes: AE015928_1_3262

22. Succinic dehydrogenase, EC 1.3.5.1
   Succinate + Ubiquinone-6 → Fumarate + Ubiquinol-6  (cytosol)
   Genes: AE015928_1_3262

23. fumarate reductase, EC 1.3.5.1
   Fumarate + Menaquinol6 → Succinate + Menaquinone6  (cytosol)
   Genes: AE015928_1_3262

24. succinate dehydrogenase (menaquinol 7:0 proton), EC 1.3.5.1
   Fumarate [cytosol] + mql7 [extracellular space] ⇌ Succinate [cytosol] + Menaquinone 7 [extracellular space]
   Genes: AE015928_1_3262

25. MDH4, EC 1.1.5.4
   L-Malate + Menaquinone6 → Oxaloacetate + Menaquinol6  (cytosol)

26. succinate dehydrogenase (methylmenaquinol 7: 0proton), EC 1.3.5.1
   Fumarate [cytosol] + methymenaquinol 7 [extracellular space] → Succinate [cytosol] + methylmenaquinone 7 [extracellular space]
   Genes: AE015928_1_3262

27. Malate dehydrogenase (menaquinone 8 as acceptor), EC 1.1.5.4
   L-Malate + Menaquinone 8 → Oxaloacetate + Menaquinol 8  (cytosol)

28. FAD-dependent malate dehydrogenase, EC 1.1.5.4
   L-Malate + Ubiquinone-8 → Oxaloacetate + Ubiquinol-8  (cytosol)

Subsystem: TCA cycle VI (Helicobacter)